One subsystem of AGORA2 Streptococcus agalactiae GB00219, a genome-scale metabolic model of Streptococcus agalactiae GB00219, version 2.01: 7 reactions and 6 genes.

1. Erythrose 4-phosphate dehydrogenase, EC 1.2.1.72
   D-Erythrose 4-phosphate + H2O + NAD+ <=> 4-Phospho-D-erythronate + 2 H+ + NADH  (cytosol)
   Genes: 1154908.3.171.peg

2. Pyridoxine biosynthesis glutamine amidotransferase, EC 2.4.2.-
   Glyceraldehyde 3-phosphate + L-glutamine + D-ribulose 5-phosphate(2-) => L-glutamate + 3 H2O + H+ + phosphate + Pyridoxal 5-phosphate  (cytosol)

3. O-Phospho-4-hydroxy-L-threonine:2-oxoglutarate aminotransferase, EC 2.6.1.52
   L-glutamate + 2-Oxo-3-hydroxy-4-phosphobutanoate <=> 2-Oxoglutarate + O-Phospho-4-hydroxy-L-threonine  (cytosol)
   Genes: 1154908.3.273.peg

4. 4-Hydroxy-L-threonine synthase, EC 4.2.3.1
   H2O + O-Phospho-4-hydroxy-L-threonine => 4-Hydroxy-L-threonine + phosphate  (cytosol)
   Genes: WP_001029137.1 or SAG0317_RS17340

5. Pyridoxamine Kinase, EC 2.7.1.35
   ATP + Pyridoxamine => ADP + H+ + Pyridoxamine 5-phosphate  (cytosol)
   Genes: SAG0317_RS20670 or WP_001220328.1

6. Pyridoxal Kinase, EC 2.7.1.35
   ATP + Pyridoxal => ADP + H+ + Pyridoxal 5-phosphate  (cytosol)
   Genes: WP_001220328.1 or SAG0317_RS20670

7. Pyridoxine Kinase, EC 2.7.1.35
   ATP + Pyridoxine => ADP + H+ + Pyridoxine 5-phosphate  (cytosol)
   Genes: WP_001220328.1 or SAG0317_RS20670

Genes: WP_001029137.1, SAG0317_RS17340, 1154908.3.171.peg, 1154908.3.273.peg, SAG0317_RS20670, WP_001220328.1

Subsystem: Vitamin B6 metabolism